Shikimate Pathway in an organism or community that the file does not name
Subsystem of Model Exported from COBRA Toolbox (emilpaulitz/PCM), a genome-scale metabolic model of an organism or community that the file does not name. It holds 7 reactions and 12 genes.

reaction | equation | compartment | EC | gene rule | PMID
5-O-(1-Carboxyvinyl)-3-phosphoshikimate phosphate-lyase (chorismate-forming) | 5-Enolpyruvyl-shikimate-3-phosphate -> Orthophosphate + Chorismate | chloroplast | 4.2.3.5 | LOC4332286 | -
Phosphoenolpyruvate:D-erythrose-4-phosphate C-(1-carboxyvinyl)transferase (phosphate hydrolysing, 2-carboxy-2-oxoethyl-forming) | H2O, water + Phosphoenolpyruvate + Erythrose 4-phosphate <-> Orthophosphate + 3-Deoxy-D-arabino-heptulosonate-7-phosphate | chloroplast | 2.5.1.54 | LOC4333014 or LOC4343946 or LOC4345872 or LOC4349410 or lcl_NC_029258.1_prot_XP_015630375.1_2598 or lcl_NC_029262.1_prot_XP_015646378.1_2666 or lcl_NC_029263.1_prot_XP_015650153.1_2156 | -
2-Dehydro-3-deoxy-D-arabino-heptonate 7-phosphate phosphate-lyase (cyclyzing) | 3-Deoxy-D-arabino-heptulosonate-7-phosphate -> Orthophosphate + 3-Dehydroquinate | chloroplast | 4.2.3.4 | LOC4347717 or lcl_NC_029264.1_prot_XP_015612522.1_1951 | -
3-dehydroquinate hydro-lyase | 3-Dehydroquinate <-> H2O, water + 3-Dehydroshikimate | chloroplast | 4.2.1.10 | - | -
shikimate:NADP+ 3-oxidoreductase | Nicotinamide adenine dinucleotide phosphate - reduced + H+, proton + 3-Dehydroshikimate -> Nicotinamide adenine dinucleotide phosphate + Shikimate | chloroplast | 1.1.1.25, 1.1.1.282 | - | -
SA kinase | Adenosine 5-triphosphate + Shikimate -> Adenosine 5-diphosphate + H+, proton + Shikimate 3-phosphate | chloroplast | 2.7.1.71 | - | -
phosphoenolpyruvate:3-phosphoshikimate 5-O-(1-carboxyvinyl)-transferase | Phosphoenolpyruvate + Shikimate 3-phosphate <-> Orthophosphate + 5-Enolpyruvyl-shikimate-3-phosphate | chloroplast | 2.5.1.19 | LOC4340026 or lcl_NC_029261.1_prot_XP_015643046.1_305 | -

Genes: LOC4332286, LOC4333014, LOC4343946, LOC4345872, LOC4349410, lcl_NC_029258.1_prot_XP_015630375.1_2598, lcl_NC_029262.1_prot_XP_015646378.1_2666, lcl_NC_029263.1_prot_XP_015650153.1_2156, LOC4347717, lcl_NC_029264.1_prot_XP_015612522.1_1951, LOC4340026, lcl_NC_029261.1_prot_XP_015643046.1_305